RA7 (SystemsBioinformatics/pub-data): ppGpp biosynthesis
Organism: Pseudomonas putida KT2440
5 reactions and 3 genes.

1. GDP pyrophosphokinase;GDP diphosphokinase, EC 2.7.6.5
   ATP + GDP => AMP + ppGpp  (system)
   Genes: PP_1656 or PP_5302

2. guanosine-3',5'-bis(diphosphate) 3'-diphosphatase, EC 3.1.7.2
   ppGpp + H2O => GDP + diphosphate + H+  (system)
   Genes: PP_5302

3. GDP kinase, EC 2.7.4.6
   ATP + GDP => ADP + GTP  (system)
   Genes: PP_0849

4. GTP pyrophosphokinase, EC 2.7.6.5
   ATP + GTP => AMP + pppGpp  (system)
   Genes: PP_1656

5. guanosine 3'-diphosphate 5'-triphosphate 3'-diphosphatase, EC 3.1.7.2
   pppGpp + H2O => GTP + diphosphate + H+  (system)
   Genes: PP_5302
   Evidence: PMID 365225

Genes: PP_1656, PP_5302, PP_0849